SRR9275132.asm1 (Gibbons-Lab/2021_microbiome_course_data): Fatty acid activation
Organism: an organism or community that the file does not name
7 reactions and 8 genes.
The model file names no subsystems; reactions are grouped by the subsystem or pathway that their identifiers have in BiGG, VMH, KEGG or MetaCyc, so a group may be only a fragment of its pathway.

1. Fatty acid  CoA ligase  hexadecanoate, EC 6.2.1.3
   ATP + CoA + Hexadecanoate (n-C16:0) => AMP + Palmitoyl-CoA (n-C16:0CoA) + Diphosphate  (cytosol)
   Genes: k141_1046_3 or k141_254_3 or k141_342_151 or k141_443_30 or k141_53_4 or k141_680_102 or k141_802_64

2. Fatty acid  CoA ligase  hexadecenoate
   ATP + CoA + Hexadecenoate (n-C16:1) => AMP + Hexadecenoyl-CoA (n-C16:1CoA) + Diphosphate  (cytosol)
   Genes: k141_1046_3 or k141_254_3 or k141_342_151 or k141_443_30 or k141_53_4 or k141_680_102 or k141_802_64

3. Fatty acid  CoA ligase  octadecanoate, EC 6.2.1.3
   ATP + CoA + Octadecanoate (n-C18:0) => AMP + Diphosphate + Stearoyl-CoA (n-C18:0CoA)  (cytosol)
   Genes: k141_1046_3 or k141_254_3 or k141_342_151 or k141_443_30 or k141_53_4 or k141_802_64

4. Fatty acid  CoA ligase  octadecenoate
   ATP + CoA + Octadecenoate (n-C18:1) => AMP + Octadecenoyl-CoA (n-C18:1CoA) + Diphosphate  (cytosol)
   Genes: k141_1046_3 or k141_254_3 or k141_342_151 or k141_443_30 or k141_53_4 or k141_680_102 or k141_802_64

5. Fatty-acid--CoA ligase
   ATP + CoA + Vaccenic acid => AMP + Diphosphate + Vaccenyl coenzyme A  (cytosol)
   Genes: k141_1046_3 or k141_254_3 or k141_443_30 or k141_53_4

6. Linoleic acid:CoA ligase (AMP-forming), EC 6.2.1.3
   ATP + CoA + Linoleic acid (all cis C18:2) n-6 => AMP + Linoleic coenzyme A + Diphosphate  (cytosol)
   Genes: k141_1046_3 or k141_254_3 or k141_443_30 or k141_53_4 or k141_802_64

7. Fatty-acid--CoA ligase (octanoate), EC 6.2.1.3
   ATP + CoA + Octanoate (n-C8:0) => AMP + Octanoyl-CoA (n-C8:0CoA) + Diphosphate  (cytosol)
   Genes: k141_1046_3 or k141_254_3 or k141_443_30 or k141_53_4 or k141_610_5 or k141_802_64

Genes: k141_1046_3, k141_254_3, k141_342_151, k141_443_30, k141_53_4, k141_680_102, k141_802_64, k141_610_5